Chloroalkane and chloroalkene degradation in Peptoniphilus harei
Subsystem of 54005.7 (emmamglass/ProbioticsAndWomensHealth), a genome-scale metabolic model of Peptoniphilus harei. It holds 3 reactions and 2 genes.
The model file names no subsystems; reactions are grouped by the subsystem or pathway that their identifiers have in BiGG, VMH, KEGG or MetaCyc, so a group may be only a fragment of its pathway.
Gene identifiers with a prefix, such as fva:FV113G1_28420, appear to be sequence matches in KEGG and can belong to other species.

- Ethyne + H2O + ATP + H+ + Reducedferredoxin ⇌ Ethylene + ADP + Phosphate + Oxidizedferredoxin in the cytosol. Reduced Ferredoxin:Acetylene Oxidoreductase (Atp-Hydrolysing) (EC 1.18.6.1), encoded by fva:FV113G1_28420.
- cis-3-Chloroallyl aldehyde + H2O → cis-3-Chloroacrylic acid + 3 H+ in the cytosol. rxn06890 (EC 1.2.1.3), encoded by phar:NCTC13077_00186.
- 2-Chloroethanal + H2O + NAD ⇌ Chloroacetic acid + NADH + 2 H+ in the cytosol. Chloroacetaldehyde:NAD+ oxidoreductase (EC 1.2.1.-, 1.2.1.3), encoded by phar:NCTC13077_00186.